Tyrosine metabolism in Mus musculus
Subsystem of RAW264_7_finalmodel (mabouelkheirdepauw/modelwithlactateandacetate), a genome-scale metabolic model of Mus musculus. It holds 30 reactions and 30 genes.

- 3;4-Dihydroxyphenylacetaldehyde + H2O + Nicotinamide adenine dinucleotide -> 3;4-Dihydroxyphenylacetate + 2 H+ + Nicotinamide adenine dinucleotide - reduced in the cytoplasm. 34DHPLACOX, encoded by (Aldh3a1) or (S0001) or (Aldh1a3) or (Aldh3b1).
- 3;4-Dihydroxyphenylacetaldehyde + H2O + Nicotinamide adenine dinucleotide phosphate <-> 3;4-Dihydroxyphenylacetate + 2 H+ + Nicotinamide adenine dinucleotide phosphate - reduced in the cytoplasm. 34DHPLACOX(NADP), encoded by (S0001) or (Aldh3b1) or (Aldh3a1).
- 3-Methoxy-4-hydroxyphenylglycolaldehyde + H2O + Nicotinamide adenine dinucleotide -> 3-Methoxy-4-hydroxymandelate + 2 H+ + Nicotinamide adenine dinucleotide - reduced in the cytoplasm. 3-Methoxy-4-hydroxyphenylglycolaldehyde:NAD+ oxidoreductase (EC 1.2.1.5), encoded by (S0001) or (Aldh1a3) or (Aldh3b1) or (Aldh3a1).
- 3-Methoxy-4-hydroxyphenylglycolaldehyde + H2O + Nicotinamide adenine dinucleotide phosphate <-> 3-Methoxy-4-hydroxymandelate + 2 H+ + Nicotinamide adenine dinucleotide phosphate - reduced in the cytoplasm. 3MOX4HOXPGALDOX(NADP), encoded by (S0001) or (Aldh1a3) or (Aldh3b1) or (Aldh3a1).
- H+ + Nicotinamide adenine dinucleotide phosphate - reduced + O2 -> Hydrogen peroxide + Nicotinamide adenine dinucleotide phosphate in the cytoplasm. Hydrogen peroxide synthesis (NADPH dependent) (EC 1.6.3.1), encoded by (Duox1) or (Duox2) or (Duox1).
- O2 + Tetrahydrobiopterin + L-Tyrosine -> 3;4-Dihydroxy-L-phenylalanine + Tetrahydrobiopterin-4a-carbinolamine in the cytoplasm. Tyrosine 3-monooxygenase, encoded by (Th) or (Th) or (Th).
- 3;4-Dihydroxy-L-phenylalanine + H+ -> CO2 + Dopamine in the cytoplasm. 3-Hydroxy-L-tyrosine carboxy-lyase (EC 4.1.1.28), encoded by Ddc.
- L-Ascorbate + Dopamine + O2 -> Dehydroascorbate + H2O + Norepinephrine in the cytoplasm. Dopamine beta-monooxygenase (EC 1.14.17.1), encoded by (Moxd1) or (Dbh).
- S-Adenosyl-L-methionine + Norepinephrine -> Adrenaline + S-Adenosyl-L-homocysteine + H+ in the cytoplasm. Noradrenaline N-methyltransferase (EC 2.1.1.28), encoded by Pnmt.
- Adrenaline + H2O + O2 -> 3;4-Dihydroxymandelaldehyde + Hydrogen peroxide + Methylamine in the cytoplasm. 4-[(1R)-1-Hydroxy-2-(methylamino)ethyl]-1,2-benzenediol:oxygen oxidoreductase(deaminating)(flavin-containing) (EC 1.4.3.4), encoded by (Maoa) or (Maob).
- 3;4-Dihydroxymandelaldehyde + H+ + Nicotinamide adenine dinucleotide - reduced <-> 3;4-Dihydroxyphenylethyleneglycol + Nicotinamide adenine dinucleotide in the cytoplasm. 3,4-Dihydroxyphenylethyleneglycol NAD+ oxidoreductase (EC 1.1.1.1), encoded by (S0001) or (Adh4) or (S0001 and S0001) or (Adh7) or (Adh1 and S0001) or (Adh5) or (Adhfe1) or (S0001 and Adh1).
- 3;4-Dihydroxymandelaldehyde + H2O + Nicotinamide adenine dinucleotide -> 3;4-Dihydroxymandelate + 2 H+ + Nicotinamide adenine dinucleotide - reduced in the cytoplasm. 3,4-Dihydroxymandelaldehyde:NAD+ oxidoreductase (EC 1.2.1.5), encoded by (Aldh3b1) or (Aldh3a1) or (Aldh1a3).
- 3;4-Dihydroxymandelaldehyde + H2O + Nicotinamide adenine dinucleotide phosphate <-> 3;4-Dihydroxymandelate + 2 H+ + Nicotinamide adenine dinucleotide phosphate - reduced in the cytoplasm. 34DHXMANDACOX(NADP), encoded by (Aldh3b1) or (S0001).
- H2O + Methylamine + O2 -> Formaldehyde + Hydrogen peroxide + Ammonium in the cytoplasm. Methylamine:oxygen oxidoreductase (deaminating) (copper-containing) (EC 1.4.3.21, 1.4.3.6), encoded by (Aoc3) or (Aoc1) or (Aoc2) or (Aoc2).
- Formaldehyde + Reduced glutathione + Nicotinamide adenine dinucleotide <-> S-Formylglutathione + H+ + Nicotinamide adenine dinucleotide - reduced in the cytoplasm. Formaldehyde dehydrogenase (EC 1.1.1.284, 1.2.1.1), encoded by Adh5.
- S-Formylglutathione + H2O <-> Formate + Reduced glutathione + H+ in the cytoplasm. SFGTH, encoded by Esd.
- 2 3;4-Dihydroxy-L-phenylalanine + O2 -> 2 Dopaquinone + 2 H2O in the cytoplasm. Tyrosine:dopa oxidase (dopaquinone producing 2) (EC 1.14.18.1), encoded by Tyr.
- Dopaquinone <-> 2-Carboxy-2;3-dihydro-5;6-dihydroxyindole + H+ in the cytoplasm. Dopaquinone isomerase 1, no gene assigned.
- 2 2-Carboxy-2;3-dihydro-5;6-dihydroxyindole + O2 -> 2 L-Dopachrome + 2 H2O in the cytoplasm. L-dopachrome isomerase 1, encoded by Tyr.
- L-Dopachrome <-> 5;6-Dihydroxyindole-2-carboxylate in the cytoplasm. Dopachrome tautomerase (EC 5.3.3.12), encoded by Dct.
- 5;6-Dihydroxyindole-2-carboxylate -> Melanin in the cytoplasm. TYRASE, encoded by Tyrp1.
- H+ + L-Tyrosine -> CO2 + Tyramine in the cytoplasm. L-Tyrosine carboxy-lyase (EC 4.1.1.25, 4.1.1.28), encoded by Ddc.
- H2O + O2 + Tyramine -> 4-Hydroxyphenylacetaldehyde + Hydrogen peroxide + Ammonium in the cytoplasm. Tyramine:oxygen oxidoreductase(deaminating)(flavin-containing) (cytosol) (EC 1.4.3.21, 1.4.3.22, 1.4.3.4), encoded by (Maoa) or (Maob).
- 4-Hydroxyphenylacetaldehyde + H2O + Nicotinamide adenine dinucleotide phosphate <-> 4-Hydroxyphenylacetate + 2 H+ + Nicotinamide adenine dinucleotide phosphate - reduced in the cytoplasm. 4HOXPACDOX(NADP), encoded by (S0001) or (Aldh1a3) or (Aldh3b1) or (Aldh3a1).
- O2 + 2 L-Tyrosine -> 2 3;4-Dihydroxy-L-phenylalanine in the cytoplasm. Tyrosine:dopa oxidase (EC 1.14.18.1), encoded by Tyr.
- 2-Oxoglutarate + L-Tyrosine <-> 3-(4-Hydroxyphenyl)pyruvate + L-Glutamate in the cytoplasm. Tyrosine transaminase (EC 2.6.1.1, 2.6.1.5, 2.6.1.57), encoded by Got1.
- 3-(4-Hydroxyphenyl)pyruvate + O2 -> CO2 + Homogentisate in the cytoplasm. 4 Hydroxyphenylpyruvateoxygen oxidoreductase (EC 1.13.11.27), encoded by Hpd.
- Homogentisate + O2 -> 4-Maleylacetoacetate + H+ in the cytoplasm. Homogentisateoxygen 1 2 oxidoreductase  decyclizing (EC 1.13.11.5), encoded by Hgd.
- 4-Maleylacetoacetate -> 4-Fumarylacetoacetate in the cytoplasm. Maleylacetoacetate isomerase (EC 5.2.1.2), encoded by (Gstz1) or (Gstz1) or (Gstz1).
- 4-Fumarylacetoacetate + H2O -> Acetoacetate + Fumarate + H+ in the cytoplasm. Fumarylacetoacetase (EC 3.7.1.2), encoded by Fah.

Genes: S0001, Adh4, Adh7, Adh1, Adh5, Adhfe1, Aldh3a1, Aldh1a3, Aldh3b1, Hpd, Ddc, Maoa, Maob, Dct, Moxd1, Dbh, Tyr, Fah, Duox1, Duox2, Hgd, Gstz1, Aoc3, Aoc1, Aoc2, Pnmt, Esd, Th, Tyrp1, Got1